# Xylene degradation - Escherichia coli O103:H2 12009 (EHEC)
KEGG pathway eoh00622
Organism: Escherichia coli O103:H2 12009 (EHEC) (Prokaryotes > Bacteria > Enterobacteria > Escherichia)
Derived from the reference map by orthology, which does not show that the pathway is active here.
Class: Metabolism > Xenobiotics biodegradation and metabolism

## Reactions
- 2-Hydroxy-2,4-pentadienoate => 4-Hydroxy-2-oxopentanoate. 2-Hydroxy-2,4-pentadienoate + H2O <=> 4-Hydroxy-2-oxopentanoate (R02601, EC 4.2.1.80). Catalysed by 2-keto-4-pentenoate hydratase: mhpD (ECO103_0332).
- 4-Hydroxy-2-oxopentanoate => Pyruvate + Acetaldehyde. Acetaldehyde + Pyruvate <=> 4-Hydroxy-2-oxopentanoate (R00750, EC 4.1.3.39). Catalysed by 4-hydroxy 2-oxovalerate aldolase: mhpE (ECO103_0334).
- Acetaldehyde <=> Acetyl-CoA. Acetaldehyde + CoA + NAD+ <=> Acetyl-CoA + NADH + H+ (R00228, EC 1.2.1.10). Catalysed by acetaldehyde dehydrogenase: mhpF (ECO103_0333).
- 2-Hydroxy-5-methyl-cis,cis-muconate <=> 2-Oxo-5-methyl-cis-muconate (R05389, EC 5.3.2.6). Catalysed by 4-oxalocrotonate tautomerase: pptA (ECO103_1591).
